Pathway: Viral life cycle - HIV-1 - Cyanobacterium endosymbiont of Epithemia turgida
KEGG pathway ceo03250
Organism: Cyanobacterium endosymbiont of Epithemia turgida (Prokaryotes > Bacteria > Cyanobacteriota > unclassified Cyanobacteria)
Derived from the reference map by orthology, which does not show that the pathway is active here.
Class: Genetic Information Processing > Information processing in viruses

Genes
  cyp (ETSB_1176): peptidyl-prolyl cis-trans isomerase [K03767; EC 5.2.1.8]
